One subsystem of Arabidopsis (sysbiolux/ISB705MetabolicNetworkModeling), a genome-scale metabolic model of Arabidopsis thaliana: 21 reactions and 37 genes.
The model file names no subsystems; reactions are grouped by the subsystem or pathway that their identifiers have in BiGG, VMH, KEGG or MetaCyc, so a group may be only a fragment of its pathway.

reaction | equation | compartment | EC | gene rule | PMID
2-oxoadipate dehydrogenase complex | NAD+ + CoA + 2-Oxoadipate => CO2 + NADH + Glutaryl-CoA | cytoplasm | - | LPD1 or AT4G16155 or AT4G26910 or AT5G55070 | -
Tryptamine:oxygen oxidoreductase(deaminating) | H2O2 + NH3 + Indole-3-acetaldehyde => H2O + Oxygen + Tryptamine | cytoplasm | - | (AT1G12000 and AT1G76550) or AT1G20950 or MEE51 | -
tryptamine,NADPH:oxygen oxidoreductase (N-hydroxylating) | Oxygen + NADPH + Tryptamine <=> H2O + NADP+ + N-Hydroxyl-tryptamine | cytoplasm | - | YUC3 | -
N-hydroxyl-tryptamine oxidoreductase | N-Hydroxyl-tryptamine <=> Indole-3-acetaldehyde oxime | cytoplasm | - | SPS2 | -
3-Indoleacetaldoxime hydro-lyase | Indole-3-acetaldehyde oxime <=> H2O + 3-Indoleacetonitrile | cytoplasm | - | CYP71A13 | -
L-tryptophan,NADPH:oxygen oxidoreductase (N-hydroxylating, | Oxygen + NADPH + L-Tryptophan <=> H2O + H+ + CO2 + NADP+ + Indole-3-acetaldehyde oxime | cytoplasm | - | YUC3 | -
5-Hydroxy-L-tryptophan decarboxy-lyase | 5-Hydroxy-L-tryptophan <=> CO2 + Serotonin | cytoplasm | - | AAS | -
serotonin O-methyltransferase | 5-Methyltetrahydrofolate + Serotonin => Tetrahydrofolate + 5-Methoxytryptamine | cytoplasm | - | AT1G50000 or PRMT1A or DIM1A or AT3G13180 or PRMT6 or AT3G27180 or PRMT7 or PRMT11 or AT5G57300 | -
10-Formyltetrahydrofolate:L-methionyl-tRNA N-formyltransferase | 2 H+ + Xanthurenic acid => 8-Methoxykynurenate | cytoplasm | - | AT1G50000 or PRMT1A or DIM1A or AT3G13180 or PRMT6 or AT3G27180 or PRMT7 or PRMT11 | -
Thioglucoside glucohydrolase | H2O + Glucobrassicin => D-Glucose + H+ + Sulfate + Sulfur + 3-Indoleacetonitrile | cytoplasm | - | (BGLU28 and BGLU29) or PEN2 | -
(S)-3-Hydroxydodecanoyl-CoA hydro-lyase | 3-Hydroxy-L-kynurenine => CO2 + 3-Hydroxykynurenamine | cytoplasm | - | AT4G09520 | -
5-Hydroxyindoleacetaldehyde:NAD+ oxidoreductase | H2O + NAD+ + 5-Hydroxyindoleacetaldehyde => 2 H+ + NADH + 5-Hydroxyindoleacetate | cytoplasm | - | ALDH7B4 | -
(gibberellin-1),2-oxoglutarate:oxygen oxidoreductase | 7 H+ + 6 5-Hydroxyindoleacetate <=> 5 5-Hydroxyindoleacetylglycine | cytoplasm | - | - | -
5-Hydroxyindoleacetaldehyde:NAD+ oxidoreductase | H+ + NADPH + 5-(3'-Carboxy-3'-oxopropenyl)-4,6-dihydroxypicolinate => NADP+ + 5-(3'-Carboxy-3'-oxopropyl)-4,6-dihydroxypicolinate | cytoplasm | - | AT1G74470 or AT1G75280 or CER10 or PRR2 | -
UDP-glucose:N-hydroxy-2-phenylethanethioamide | UDP + Indolylmethyl-desulfoglucosinolate <=> UDP-glucose + Indolylmethylthiohydroximate | cytoplasm | - | UGT74B1 | -
N-hydroxyl-tryptamine oxidoreductase | H+ + Indole <=> Indole-3-acetate | cytoplasm | - | SPS2 | -
3-Indoleacetonitrile aminohydrolase | NH3 + Indole-3-acetate => 2 H2O + 3-Indoleacetonitrile | cytoplasm | - | NIT2 or NIT3 or NIT4 | -
2-methylpropanoyl-CoA:(acceptor) 2,3-oxidoreductase | 2 Oxygen + 2 3-Hydroxyanthranilate => 2 H2O2 + Cinnavalininate | cytoplasm | - | CAT3 or CAT1 or CAT2 | -
3-Hydroxyanthranilate O-methyltransferase | 3-Hydroxyanthranilate + Activated methyl group => 3-Methoxyanthranilate | cytoplasm | - | AT1G50000 or PRMT1A or DIM1A or AT3G13180 or PRMT6 or AT3G27180 or PRMT7 or PRMT11 or AT5G57300 | -
pyruvate:2-oxobutanoate acetaldehydetransferase (decarboxylating) | 2 H+ + Anthranilate => 2-Formaminobenzoylacetate | cytoplasm | - | - | -
caffeic aldehyde:3,4-dihydroxy-trans-cinnamate 3-O-methyltransferase | 2-Formaminobenzoylacetate => Oxygen + Indole-3-acetate | cytoplasm | - | - | -

Subsystem: Tryptophan metabolism